Lactobacillus plantarum 4_3 (Tjmoutinho/Lactobacillus): Amino sugar and nucleotide sugar metabolism
Organism: Lactiplantibacillus plantarum 4_3
15 reactions and 19 genes.
The model file names no subsystems; reactions are grouped by the subsystem or pathway that their identifiers have in BiGG, VMH, KEGG or MetaCyc, so a group may be only a fragment of its pathway.

reaction | equation | compartment | EC | gene rule | PMID
ATP:L-arabinose 1-phosphotransferase | ATP + L-Arabinose <-> ADP + H+ + beta-L-Arabinose 1-phosphate | cytosol | 2.7.1.46 | 1382366_._3_._peg_._1379 | -
CDP-3,6-dideoxy-D-glucose 2-epimerase | CDPparatose <-> CDPtyvelose | cytosol | 5.1.3.10 | 1382366_._3_._peg_._1527 | -
N-Acetyl-D-glucosamine-6-phosphate amidohydrolase | H2O + N-Acetyl-D-glucosamine 6-phosphate <-> Acetate + D-Glucosamine phosphate | cytosol | 3.5.1.25 | 1382366_._3_._peg_._524 | -
D-glucosamine-6-phosphate aminohydrolase (ketol isomerizing) | H2O + D-Glucosamine phosphate -> NH3 + D-fructose-6-phosphate | cytosol | 3.5.99.6 | 1382366_._3_._peg_._77 | -
D-Glucosamine 1-phosphate 1,6-phosphomutase | D-Glucosamine1-phosphate <-> D-Glucosamine phosphate | cytosol | 5.4.2.10 | 1382366_._3_._peg_._965 | -
N-Acetyl-D-glucosamine 6-phosphate 2-epimerase | N-Acetyl-D-glucosamine 6-phosphate <-> N-Acetylmannosamine 6-phosphate | cytosol | 5.1.3.9 | 1382366_._3_._peg_._13 | -
ATP:N-acyl-D-mannosamine 6-phosphotransferase | ATP + N-Acetyl-D-mannosamine <-> ADP + H+ + N-Acetylmannosamine 6-phosphate | cytosol | 2.7.1.60 | 1382366_._3_._peg_._1407 or 1382366_._3_._peg_._2579 or 1382366_._3_._peg_._27 | -
UDP-N-acetylmuramate:NADP+ oxidoreductase | NADP + UDP-MurNAc <-> NADPH + H+ + UDP-N-acetylglucosamine enolpyruvate | cytosol | 1.1.1.158, 1.3.1.98 | 1382366_._3_._peg_._959 | -
Phosphoenolpyruvate:UDP-N-acetyl-D-glucosamine 1-carboxyvinyl-transferase | UDP-N-acetylglucosamine + Phosphoenolpyruvate <-> Phosphate + UDP-N-acetylglucosamine enolpyruvate | cytosol | 2.5.1.7 | 1382366_._3_._peg_._1270 or 1382366_._3_._peg_._150 | -
Acetyl-CoA:D-glucosamine-1-phosphate N-acetyltransferase | Acetyl-CoA + D-Glucosamine1-phosphate -> CoA + H+ + N-Acetyl-D-glucosamine1-phosphate | cytosol | 2.3.1.157 | 1382366_._3_._peg_._170 and 1382366_._3_._peg_._170 | -
UTP:N-acetyl-alpha-D-glucosamine-1-phosphate uridylyltransferase | UTP + N-Acetyl-D-glucosamine1-phosphate <-> PPi + UDP-N-acetylglucosamine | cytosol | 2.7.7.23 | (1382366_._3_._peg_._170 and 1382366_._3_._peg_._170) or 1382366_._3_._peg_._413 | -
UDP-N-acetyl-D-glucosamine 2-epimerase | H2O + UDP-N-acetylglucosamine -> UDP + N-Acetyl-D-mannosamine | cytosol | 3.2.1.183, 5.1.3.14 | 1382366_._3_._peg_._1527 | -
UDP-N-acetyl-D-glucosamine 4-epimerase | UDP-N-acetylglucosamine <-> UDP-N-acetyl-D-galactosamine | cytosol | 5.1.3.2, 5.1.3.7 | 1382366_._3_._peg_._1193 or 1382366_._3_._peg_._1458 or 1382366_._3_._peg_._3143 or 1382366_._3_._peg_._565 | -
UDP-N-acetyl-D-glucosamine 2-epimerase | UDP-N-acetylglucosamine <-> UDP-N-acetyl-D-mannosamine | cytosol | 5.1.3.14 | 1382366_._3_._peg_._1527 | -
ATP:D-galacturonate 1-phosphotransferase | ATP + D-Galacturonate <-> ADP + H+ + D-Galacturonate 1-phosphate | cytosol | 2.7.1.44 | 1382366_._3_._peg_._2414 | -

Genes: 1382366_._3_._peg_._1379, 1382366_._3_._peg_._1527, 1382366_._3_._peg_._1193, 1382366_._3_._peg_._1458, 1382366_._3_._peg_._3143, 1382366_._3_._peg_._565, 1382366_._3_._peg_._524, 1382366_._3_._peg_._1407, 1382366_._3_._peg_._2579, 1382366_._3_._peg_._27, 1382366_._3_._peg_._77, 1382366_._3_._peg_._13, 1382366_._3_._peg_._959, 1382366_._3_._peg_._1270, 1382366_._3_._peg_._150, 1382366_._3_._peg_._170, 1382366_._3_._peg_._2414, 1382366_._3_._peg_._965, 1382366_._3_._peg_._413